blankName (saracardoso/Metabolic_Models): genome-scale metabolic model of Homo sapiens
File SMC06_SMC06-T_Follicular CD4 Tcells.xml.gz in the GitHub repository saracardoso/Metabolic_Models.

The model has 11894 reactions, 7131 metabolites and 3052 genes. Metabolites by compartment: cytosol 2708, extracellular 1599, mitochondria 817, endoplasmic reticulum 783, peroxisome 422, lysosome 395, Golgi apparatus 286, nucleus 120, inner mitochondria 1.

Subsystems (reactions, genes):
- Transport reactions: 4034, 586
- Exchange/demand reactions: 1497, 0
- Drug metabolism: 572, 55
- Fatty acid oxidation: 455, 65
- Peptide metabolism: 242, 0
- Bile acid biosynthesis: 230, 97
- Formation and hydrolysis of cholesterol esters: 173, 4
- Leukotriene metabolism: 169, 205
- Carnitine shuttle (endoplasmic reticular): 131, 7
- Xenobiotics metabolism: 122, 98
- Sphingolipid metabolism: 120, 134
- Nucleotide metabolism: 118, 159
- Arachidonic acid metabolism: 118, 107
- Carnitine shuttle (mitochondrial): 112, 8
- Phenylalanine, tyrosine and tryptophan biosynthesis: 106, 109
- Purine metabolism: 104, 138
- Glycerophospholipid metabolism: 94, 109
- Inositol phosphate metabolism: 87, 108
- N-glycan metabolism: 84, 69
- Keratan sulfate degradation: 76, 13
- Omega-3 fatty acid metabolism: 75, 53
- Glycerolipid metabolism: 74, 66
- Pyrimidine metabolism: 73, 75
- Steroid metabolism: 73, 92
- Fatty acid activation (cytosolic): 67, 17
- Arginine and proline metabolism: 65, 53
- Glycine, serine and threonine metabolism: 63, 50
- Retinol metabolism: 63, 99
- Fatty acid biosynthesis: 62, 22
- Acyl-CoA hydrolysis: 62, 8
- Estrogen metabolism: 62, 71
- Folate metabolism: 62, 18
- Prostaglandin biosynthesis: 61, 39
- Beta oxidation of even-chain fatty acids (mitochondrial): 59, 13
- Keratan sulfate biosynthesis: 59, 22
- Cholesterol metabolism: 57, 31
- Carnitine shuttle (cytosolic): 56, 3
- Fatty acid activation (endoplasmic reticular): 55, 11
- Tyrosine metabolism: 53, 40
- Miscellaneous: 53, 68
- Valine, leucine, and isoleucine metabolism: 52, 48
- Beta oxidation of even-chain fatty acids (peroxisomal): 50, 9
- Blood group biosynthesis: 49, 16
- Tricarboxylic acid cycle and glyoxylate/dicarboxylate metabolism: 47, 53
- Chondroitin / heparan sulfate biosynthesis: 45, 44
- Vitamin E metabolism: 45, 55
- Chondroitin sulfate degradation: 44, 17
- Glycolysis / Gluconeogenesis: 40, 81
- Cysteine and methionine metabolism: 40, 39
- Glycosphingolipid biosynthesis-lacto and neolacto series: 40, 25
- Omega-6 fatty acid metabolism: 39, 38
- Starch and sucrose metabolism: 38, 31
- Beta oxidation of unsaturated fatty acids (n-9) (peroxisomal): 38, 9
- Beta oxidation of odd-chain fatty acids (mitochondrial): 38, 12
- Alanine, aspartate and glutamate metabolism: 37, 37
- Lysine metabolism: 37, 46
- Protein degradation: 35, 21
- Pyruvate metabolism: 33, 47
- Bile acid recycling: 33, 16
- Amino sugar and nucleotide sugar metabolism: 32, 31
- Fatty acid biosynthesis (unsaturated): 32, 15
- Glycosphingolipid biosynthesis-ganglio series: 32, 24
- Nicotinate and nicotinamide metabolism: 32, 48
- Fatty acid biosynthesis (even-chain): 30, 6
- Eicosanoid metabolism: 30, 32
- Heparan sulfate degradation: 30, 13
- Pentose phosphate pathway: 29, 29
- Fatty acid biosynthesis (odd-chain): 29, 1
- Linoleate metabolism: 29, 61
- Androgen metabolism: 29, 23
- Glycosylphosphatidylinositol (GPI)-anchor biosynthesis: 29, 25
- Vitamin D metabolism: 28, 10
- Cholesterol biosynthesis 1 (Bloch pathway): 27, 21
- Biopterin metabolism: 27, 12
- Pool reactions: 25, 19
- Protein assembly: 24, 13
- Beta oxidation of poly-unsaturated fatty acids (mitochondrial): 22, 11
- Galactose metabolism: 21, 29
- Propanoate metabolism: 21, 45
- Acylglycerides metabolism: 21, 39
- Beta oxidation of phytanic acid (peroxisomal): 21, 24
- Beta oxidation of unsaturated fatty acids (n-9) (mitochondrial): 21, 14
- Glycosphingolipid metabolism: 21, 78
- Isolated: 21, 474
- Aminoacyl-tRNA biosynthesis: 20, 20
- Fatty acid elongation (even-chain): 20, 15
- O-glycan metabolism: 19, 33
- Beta oxidation of di-unsaturated fatty acids (n-6) (peroxisomal): 19, 11
- Beta oxidation of di-unsaturated fatty acids (n-6) (mitochondrial): 19, 16
- Pantothenate and CoA biosynthesis: 19, 15
- Porphyrin metabolism: 18, 18
- Fructose and mannose metabolism: 17, 27
- Glutathione metabolism: 17, 33
- Beta oxidation of unsaturated fatty acids (n-7) (mitochondrial): 17, 14
- Cholesterol biosynthesis 3 (Kandustch-Russell pathway): 16, 9
- Pentose and glucuronate interconversions: 15, 13
- Histidine metabolism: 15, 45
- Tryptophan metabolism: 14, 19
- Biotin metabolism: 14, 4
- Beta-alanine metabolism: 13, 19
- Beta oxidation of branched-chain fatty acids (mitochondrial): 13, 10
- Serotonin and melatonin biosynthesis: 13, 29
- Metabolism of other amino acids: 12, 9
- Fatty acid elongation (odd-chain): 12, 15
- Fatty acid desaturation (even-chain): 12, 6
- Dietary fiber binding: 12, 0
- Glucocorticoid biosynthesis: 11, 8
- Ascorbate and aldarate metabolism: 11, 8
- Vitamin B6 metabolism: 11, 8
- Oxidative phosphorylation: 10, 100
- ROS detoxification: 10, 4
- Terpenoid backbone biosynthesis: 10, 8
- Glycosphingolipid biosynthesis-globo series: 10, 13
- Ubiquinone synthesis: 10, 3
- Artificial reactions: 9, 0
- Protein modification: 8, 205
- Sulfur metabolism: 8, 7
- C5-branched dibasic acid metabolism: 8, 3
- Carnitine shuttle (peroxisomal): 8, 7
- Beta oxidation of unsaturated fatty acids (n-7) (peroxisomal): 8, 9
- Ether lipid metabolism: 8, 40
- Phosphatidylinositol phosphate metabolism: 8, 9
- Butanoate metabolism: 7, 18
- Riboflavin metabolism: 6, 13
- Thiamine metabolism: 6, 3
- Vitamin A metabolism: 6, 7
- Phenylalanine metabolism: 6, 3
- Cholesterol biosynthesis 2: 4, 3
- Heme synthesis: 4, 2
- Vitamin B12 metabolism: 3, 2
- Heme degradation: 3, 3
- CoA synthesis: 3, 1
- Fatty acid desaturation (odd-chain): 2, 2
- Urea cycle: 2, 1
- Hippurate metabolism: 2, 0
- Lipoic acid metabolism: 1, 1
- Beta oxidation of odd-chain fatty acids (peroxisomal): 1, 0
- Vitamin C metabolism: 1, 0
- Vitamin B2 metabolism: 1, 1
- CoA catabolism: 1, 0

Biomass reaction Protein pool for biomass reaction: 0.0721 glycyl-tRNA(gly) + 0.0801 L-alanyl-tRNA(ala) + 0.0512 L-arginyl-tRNA(arg) + 0.0375 L-asparaginyl-tRNA(asn) + 0.0556 L-aspartyl-tRNA(asp) + 0.0183 L-cysteinyl-tRNA(cys) + 0.0428 L-glutaminyl-tRNA(gln) + 0.0783 L-glutamyl-tRNA(glu) + 0.0228 L-histidyl-tRNA(his) + 0.0442 L-isoleucyl-tRNA(ile) + 0.0911 L-leucyl-tRNA(leu) + 0.0719 L-lysyl-tRNA(lys) + 0.0222 L-methionyl-tRNA(met) + 0.0368 L-phenylalanyl-tRNA(phe) + 0.051 L-prolyl-tRNA(pro) + 0.0661 L-seryl-tRNA(ser) + 0.0535 L-threonyl-tRNA(thr) + 0.0098 L-tryptophanyl-tRNA(trp) + 0.0281 L-tyrosyl-tRNA(tyr) + 0.0667 L-valyl-tRNA(val) => 0.0801 tRNA(ala) + 0.0512 tRNA(arg) + 0.0375 tRNA(asn) + 0.0556 tRNA(asp) + 0.0183 tRNA(cys) + 0.0428 tRNA(gln) + 0.0783 tRNA(glu) + 0.0721 tRNA(gly) + 0.0228 tRNA(his) + 0.0442 tRNA(ile) + 0.0911 tRNA(leu) + 0.0719 tRNA(lys) + 0.0222 tRNA(met) + 0.0368 tRNA(phe) + 0.051 tRNA(pro) + 0.0661 tRNA(ser) + 0.0535 tRNA(thr) + 0.0098 tRNA(trp) + 0.0281 tRNA(tyr) + 0.0667 tRNA(val) + protein pool biomass

Biomass reaction Lipid pool for biomass reaction: 0.1155 cholesterol + 0.0115 cholesterol-ester pool + 0.0205 CL pool + 0.5029 PC-LD pool + 0.1905 PE-LD pool + 0.0692 PI pool + 0.019 PS-LD pool + 0.0613 SM pool + 0.0096 PG-CL pool => lipid pool biomass